One subsystem of Path2Models BMID000000142620, a genome-scale metabolic model of Listeria monocytogenes J0161: 9 reactions and 9 genes.
The model assigns no subsystems; reactions are grouped by the KEGG pathway of their KEGG reaction, so a group may be only a fragment of its pathway. Arrows are two-way because the pipeline did not curate directions.

1. Hydrogen selenide:NADP+ oxidoreductase, EC 1.8.1.2, 1.8.1.9
   2 H(+) + 3 H2O + 3 NADP(+) + hydrogen selenide <=> 5 H(+) + selenous acid + 3 NADPH  (intracellular)
   Genes: LMOG_01275 or LMOG_02386 or LMOG_03195

2. Selenomethionine:tRNAMet ligase (AMP-forming), EC 6.1.1.10
   diphosphate(3-) + AMP + Sem-tRNA(Met) <=> L-selenomethionine + ATP + tRNA(Met)  (intracellular)
   Genes: LMOG_03079

3. 5-methyltetrahydropteroyltri-L-glutamate:L-selenohomocysteine Se-methyltransferase, EC 2.1.1.13, 2.1.1.14
   5 H(+) + L-selenomethionine + tetrahydropteroyltri-L-glutamate(4-) <=> 5 H(+) + selenohomocysteine + 5-methyltetrahydropteroyltri-L-glutamate(4-)  (intracellular)
   Genes: LMOG_00003

4. Selenocystathionine L-homocysteine-lyase (deaminating), EC 4.4.1.8
   2 H(+) + NH4(+) + pyruvate + selenohomocysteine <=> 2 H(+) + L-selenocystathionine + H2O  (intracellular)
   Genes: LMOG_00005 or LMOG_03215

5. O-phosphorylhomoserine:selenocysteine Se-(3-amino-3-carboxypropyl)transferase, EC 2.5.1.-, 2.5.1.48
   H(+) + O-phosphonato-L-homoserine(2-) + L-selenocysteine zwitterion <=> H(+) + L-selenocystathionine + phosphate  (intracellular)
   Genes: LMOG_00004

6. O4-succinyl-L-homoserine:L-selenocysteine Se-(3-amino-3-carboxypropyl)transferase, EC 2.5.1.48
   H(+) + L-selenocystathionine + succinate(2-) <=> L-selenocysteine zwitterion + O-succinyl-L-homoserinate(1-)  (intracellular)
   Genes: LMOG_00004

7. L-selenocysteine selenide-lyase (L-alanine-forming), EC 4.4.1.16
   H(+) + L-alanine zwitterion + an oxidized electron acceptor + hydrogen selenide <=> AH2 + L-selenocysteine zwitterion  (intracellular)
   Genes: LMOG_02455

8. Se-methyl-L-selenocysteine methaneselenol-lyase (deaminating; pyruvate-forming), EC 4.4.1.16
   H2O + Se-methyl-L-selenocysteine zwitterion <=> NH4(+) + pyruvate + methylselenol  (intracellular)
   Genes: LMOG_02455

9. methaneselenol:NADP+ oxidoreductase, EC 1.8.1.9
   2 H2O + 2 NADP(+) + methylselenol <=> 2 H(+) + Methylselenic acid + 2 NADPH  (intracellular)
   Genes: LMOG_01275 or LMOG_02386 or LMOG_03195

Genes: LMOG_01275, LMOG_02386, LMOG_03195, LMOG_03079, LMOG_00004, LMOG_02455, LMOG_00005, LMOG_03215, LMOG_00003

Subsystem: Selenocompound metabolism